Cardiolipin Biosynthesis CL(8:0/21:0/i-21:0/22:0) (SMP0338782)

Organism: Mus musculus
Category: Metabolite Pathway / Metabolic

Summary
Cardiolipin (CL) is an important component of the inner mitochondrial membrane where it constitutes about 20% of the total lipid composition. It is essential for the optimal function of numerous enzymes that are involved in mitochondrial energy metabolism (Wikipedia). Cardiolipin biosynthesis occurs mainly in the mitochondria, but there also exists an alternative synthesis route for CDP-diacylglycerol that takes place in the endoplasmic reticulum. This second route may supplement this pathway. All membrane-localized enzymes are coloured dark green in the image. First, dihydroxyacetone phosphate (or glycerone phosphate) from glycolysis is used by the cytosolic enzyme glycerol-3-phosphate dehydrogenase [NAD(+)] to synthesize sn-glycerol 3-phosphate. Second, the mitochondrial outer membrane enzyme glycerol-3-phosphate acyltransferase esterifies an acyl-group to the sn-1 position of sn-glycerol 3-phosphate to form 1-acyl-sn-glycerol 3-phosphate (lysophosphatidic acid or LPA). Third, the enzyme 1-acyl-sn-glycerol-3-phosphate acyltransferase converts LPA into phosphatidic acid (PA or 1,2-diacyl-sn-glycerol 3-phosphate) by esterifying an acyl-group to the sn-2 position of the glycerol backbone. PA is then transferred to the inner mitochondrial membrane to continue cardiolipin synthesis. Fourth, magnesium-dependent phosphatidate cytidylyltransferase catalyzes the conversion of PA into CDP-diacylglycerol. Fifth, CDP-diacylglycerol--glycerol-3-phosphate 3-phosphatidyltransferase synthesizes phosphatidylglycerophosphate (PGP). Sixth, phosphatidylglycerophosphatase and protein-tyrosine phosphatase dephosphorylates PGP to form phosphatidylglycerol (PG). Last, cardiolipin synthase catalyzes the synthesis of cardiolipin by transferring a phosphatidyl group from a second CDP-diacylglycerol to PG. It requires a divalent metal cation cofactor.

References
PMID 3027100, PMID 3755721, PMID 3015943, PMID 1721057, PMID 16682971, PMID 16141072